One subsystem of miBC2022_Adlercreutzia_murintestinalis_DSM112345-draft (thh32/MiMiC2), a genome-scale metabolic model of an organism or community that the file does not name: 9 reactions and 4 genes.

- NAD + Lithocholate ⇌ H+ + NADH + 3-Oxo-5beta-cholanate in the cytosol. 3alpha-Hydroxy-5beta-cholanate:NAD+ oxidoreductase (EC 1.1.1.52), encoded by NODE_4_length_115704_cov_15.008121_50098_51972.
- H2O + Deoxycholoyl-CoA → 2 H+ + CoA + Deoxycholate in the cytosol. deoxycholoyl-CoA hydrolase (EC 2.8.3.25, 3.1.2.26), encoded by NODE_11_length_80567_cov_14.797304_51244_52455 or NODE_11_length_80567_cov_14.797304_47461_48699.
- NAD + Deoxycholate ⇌ H+ + NADH + (5beta,12alpha)-12-hydroxy-3-oxocholan-24-oate in the cytosol. rxn45097_c0 (EC 1.1.1.52), encoded by NODE_4_length_115704_cov_15.008121_50098_51972.
- NAD + Cholate ⇌ H+ + NADH + (5beta,7alpha,12alpha)-7,12-dihydroxy-3-oxocholan-24-oate in the cytosol. 3,7,12-trioxo-5beta-cholanate dehydrogenase (EC 1.1.1.52), encoded by NODE_4_length_115704_cov_15.008121_50098_51972.
- NAD [cytosol] + Cholate [extracellular space] ⇌ H+ [cytosol] + NADH [cytosol] + (5beta,7alpha,12alpha)-7,12-dihydroxy-3-oxocholan-24-oate [extracellular space]. 3-alpha hydroxysteroid dehydrogenase, NAD+ dependent (EC 1.1.1.52), encoded by NODE_4_length_115704_cov_15.008121_50098_51972.
- H+ + Cholate + 12alpha-hydroxy-3-oxochol-4,6-dien-24-oyl-CoA → 12alpha-Hydroxy-3-oxochola-4,6-dienoate + Choloyl-CoA in the cytosol. bile acid CoA-transferase (EC 2.8.3.25, 3.1.2.26), encoded by NODE_11_length_80567_cov_14.797304_51244_52455 or NODE_11_length_80567_cov_14.797304_47461_48699.
- H+ + NADH + 12alpha-Hydroxy-3-oxochola-4,6-dienoate → NAD + 12-alpha-hydroxy-3 oxochol-4-enoate in the cytosol. 3-dehydro-bile acid Δ4,6-reductase (EC 1.3.1.116), encoded by NODE_5_length_114693_cov_14.935855_5986_7932.
- H+ + 3-oxo-delta4,6-7-deoxy-chenodeoxycholoyl-CoA + Chenodiol → 3-oxochol-4,6-dienoate-c0 + Chenodeoxycholoyl-CoA in the cytosol. bile acid CoA-transferase (EC 2.8.3.25, 3.1.2.26), encoded by NODE_11_length_80567_cov_14.797304_51244_52455 or NODE_11_length_80567_cov_14.797304_47461_48699.
- H+ + NADH + 3-oxochol-4,6-dienoate-c0 → NAD + 3-oxochol-4-en-24-oate-c0 in the cytosol. 3-dehydro-bile acid Δ4,6-reductase (EC 1.3.1.116), encoded by NODE_5_length_114693_cov_14.935855_5986_7932.

Subsystem: bile acid 7beta-dehydroxylation